1496.2548.PATRIC.KEGGprot.bhi (csbl/cdifficile_diet_interactions): Chloroalkane and chloroalkene degradation
Organism: an organism or community that the file does not name
8 reactions and 10 genes.
The model file names no subsystems; reactions are grouped by the subsystem or pathway that their identifiers have in BiGG, VMH, KEGG or MetaCyc, so a group may be only a fragment of its pathway.
Identifiers like mzi:HWN40_01995 are KEGG genes, often of other species, which seem to stand in for this genome's matching genes.

- Ethyne + H2O + ATP + H+ + Reducedferredoxin <=> Ethylene + ADP + Phosphate + Oxidizedferredoxin in the cytosol. Reduced Ferredoxin:Acetylene Oxidoreductase (Atp-Hydrolysing) (EC 1.18.6.1), encoded by mzi:HWN40_01995 or metf:CFE53_03355.
- 2-Chloroethanal + H2O + NAD <=> Chloroacetic acid + NADH + 2 H+ in the cytosol. Chloroacetaldehyde:NAD+ oxidoreductase (EC 1.2.1.-, 1.2.1.3), encoded by cdc:CD196_2070.
- cis-3-Chloro-2-propene-1-ol + NAD <=> NADH + H+ + cis-3-Chloroallyl aldehyde in the cytosol. cis-3-Chloro-2-propene-1-ol:NAD+ oxidoreductase (EC 1.1.1.1), encoded by pfu:PF0075 or cdc:CD196_2753 or cdc:CD196_0353 or toc:Toce_0214 or pdc:CDIF630_03291.
- cis-3-Chloroallyl aldehyde + H2O => cis-3-Chloroacrylic acid + 3 H+ in the cytosol. rxn06890 (EC 1.2.1.3), encoded by cdc:CD196_2070.
- Formaldehyde + H2O + NAD <=> NADH + Formate + 2 H+ in the cytosol. Formaldehyde dehydrogenase (EC 1.2.1.46), encoded by malk:MalAC0309_0109.
- PCE + H+ <=> TCE + Cl- in the cytosol. rxn03790 (EC 1.97.1.8), encoded by shal:SHALO_1495.
- TCE + H+ <=> cis-1,2-Dichloroethene + Cl- in the cytosol. rxn03792 (EC 1.97.1.8), encoded by shal:SHALO_1495.
- H+ + TCE <=> trans-1,2-Dichloroethene + Cl- in the cytosol. rxn03791 (EC 1.97.1.8), encoded by shal:SHALO_1495.

Genes: mzi:HWN40_01995, metf:CFE53_03355, cdc:CD196_2070, pfu:PF0075, cdc:CD196_2753, cdc:CD196_0353, toc:Toce_0214, pdc:CDIF630_03291, malk:MalAC0309_0109, shal:SHALO_1495